bin26_SPAdes_re-assembly_contigs.fa_assembly.RAST.mdl (vicru93/Community-scale-metabolic-modelling-in-AD): Methane metabolism
Organism: an organism or community that the file does not name
4 reactions and 6 genes.
The model file names no subsystems; reactions are grouped by the subsystem or pathway that their identifiers have in BiGG, VMH, KEGG or MetaCyc, so a group may be only a fragment of its pathway.

- GSH + Formaldehyde <=> S-(Hydroxymethyl)glutathione in the cytosol. S-(hydroxymethyl)glutathione synthase (EC 4.4.1.22), no gene assigned.
- ATP + D-fructose-6-phosphate => ADP + H+ + D-fructose-1,6-bisphosphate in the cytosol. ATP:D-fructose-6-phosphate 1-phosphotransferase (EC 2.7.1.11), encoded by bin26_SPAdes_re-assembly_contigs.fa_assembly.RAST.CDS.3367_mRNA and bin26_SPAdes_re-assembly_contigs.fa_assembly.RAST.CDS.1781_mRNA and bin26_SPAdes_re-assembly_contigs.fa_assembly.RAST.CDS.3367 and bin26_SPAdes_re-assembly_contigs.fa_assembly.RAST.CDS.1781.
- D-fructose-1,6-bisphosphate <=> Glycerone-phosphate + Glyceraldehyde3-phosphate in the cytosol. D-fructose-1,6-bisphosphate D-glyceraldehyde-3-phosphate-lyase (glycerone-phosphate-forming) (EC 4.1.2.13), encoded by bin26_SPAdes_re-assembly_contigs.fa_assembly.RAST.CDS.2249 and bin26_SPAdes_re-assembly_contigs.fa_assembly.RAST.CDS.2249_mRNA.
- H2O + D-fructose-1,6-bisphosphate => Phosphate + D-fructose-6-phosphate in the cytosol. D-Fructose-1,6-bisphosphate 1-phosphohydrolase (EC 3.1.3.11), no gene assigned.